# Cardiolipin Biosynthesis CL(i-12:0/i-19:0/24:0/24:0) (SMP0524707)

Organism: Mus musculus
Category: Metabolite Pathway / Metabolic

## Description
Cardiolipin (CL) is an important component of the inner mitochondrial membrane where it constitutes about 20% of the total lipid composition. It is essential for the optimal function of numerous enzymes that are involved in mitochondrial energy metabolism (Wikipedia). Cardiolipin biosynthesis occurs mainly in the mitochondria, but there also exists an alternative synthesis route for CDP-diacylglycerol that takes place in the endoplasmic reticulum. This second route may supplement this pathway. All membrane-localized enzymes are coloured dark green in the image. First, dihydroxyacetone phosphate (or glycerone phosphate) from glycolysis is used by the cytosolic enzyme glycerol-3-phosphate dehydrogenase [NAD(+)] to synthesize sn-glycerol 3-phosphate. Second, the mitochondrial outer membrane enzyme glycerol-3-phosphate acyltransferase esterifies an acyl-group to the sn-1 position of sn-glycerol 3-phosphate to form 1-acyl-sn-glycerol 3-phosphate (lysophosphatidic acid or LPA). Third, the enzyme 1-acyl-sn-glycerol-3-phosphate acyltransferase converts LPA into phosphatidic acid (PA or 1,2-diacyl-sn-glycerol 3-phosphate) by esterifying an acyl-group to the sn-2 position of the glycerol backbone. PA is then transferred to the inner mitochondrial membrane to continue cardiolipin synthesis. Fourth, magnesium-dependent phosphatidate cytidylyltransferase catalyzes the conversion of PA into CDP-diacylglycerol. Fifth, CDP-diacylglycerol--glycerol-3-phosphate 3-phosphatidyltransferase synthesizes phosphatidylglycerophosphate (PGP). Sixth, phosphatidylglycerophosphatase and protein-tyrosine phosphatase dephosphorylates PGP to form phosphatidylglycerol (PG). Last, cardiolipin synthase catalyzes the synthesis of cardiolipin by transferring a phosphatidyl group from a second CDP-diacylglycerol to PG. It requires a divalent metal cation cofactor.

## Reactions among these elements
1. Dihydroxyacetone phosphate + NADH => Glycerol 3-phosphate + NAD; catalysed by Glycerol-3-phosphate dehydrogenase [NAD(+)], cytoplasmic (Gpd1)
2. Isododecanoyl-CoA + Glycerol 3-phosphate => Coenzyme A + LysoPA(i-12:0/0:0); catalysed by Glycerol-3-phosphate acyltransferase
3. LysoPA(i-12:0/0:0) + Isononadecanoyl-CoA => PA(i-12:0/i-19:0) + Coenzyme A; catalysed by 1-Acyl-sn-glycerol-3-phosphate acyltransferase epsilon
4. Cytidine triphosphate + PA(i-12:0/i-19:0) => Pyrophosphate + CDP-DG(i-12:0/i-19:0); catalysed by Phosphatidate cytidylyltransferase 2
5. CDP-DG(i-12:0/i-19:0) + Glycerol 3-phosphate => PGP(i-12:0/i-19:0) + Cytidine monophosphate; catalysed by CDP-diacylglycerol--glycerol-3-phosphate 3-phosphatidyltransferase, mitochondrial

## Proteins
Glycerol-3-phosphate dehydrogenase [NAD(+)], cytoplasmic (Gpd1, P13707); Glycerol-3-phosphate dehydrogenase [NAD(+)], cytoplasmic (Gpd1, Q5DTS5); 1-Acyl-sn-glycerol-3-phosphate acyltransferase epsilon (Agpat5, Q9D1E8); 1-acyl-sn-glycerol-3-phosphate acyltransferase epsilon (Agpat5, Q8CGN6); Phosphatidate cytidylyltransferase 2 (Cds2, Q99L43); Phosphatidate cytidylyltransferase 2 (Cds2, Q6NSU1); CDP-diacylglycerol--glycerol-3-phosphate 3-phosphatidyltransferase, mitochondrial (Pgs1, Q8BHF7); CDP-diacylglycerol--glycerol-3-phosphate 3-phosphatidyltransferase, mitochondrial (Pgs1, Q8R4R7); Phosphatidylglycerophosphatase and protein-tyrosine phosphatase 1 (Ptpmt1, Q66GT5); Phosphatidylglycerophosphatase and protein-tyrosine phosphatase 1 (Ptpmt1, Q9D622); Glycerol-3-phosphate acyltransferase; Cardiolipin synthase

## Genes in the diagram
Gpam, Crls1

## Metabolites
CDP-DG(24:0/24:0); CDP-DG(i-12:0/i-19:0); Coenzyme A; Cytidine monophosphate; Cytidine triphosphate; Dihydroxyacetone phosphate; Glycerol 3-phosphate; Hydrogen Ion; Isododecanoyl-CoA; Isononadecanoyl-CoA; LysoPA(i-12:0/0:0); NAD; NADH; PA(i-12:0/i-19:0); PG(16:0/16:0); PGP(i-12:0/i-19:0); Phosphate; Pyrophosphate; Water

## References
PMID 3027100, PMID 3755721, PMID 3015943, PMID 1721057, PMID 16682971, PMID 16141072